# Ribosome - Streptococcus equi subsp. zooepidemicus CY
KEGG pathway sequ03010
Organism: Streptococcus equi subsp. zooepidemicus CY (Prokaryotes > Bacteria > Bacilli > Streptococcus)
The steps and any description are KEGG's general ones. This genome's genes are matched to them by orthology.
Class: Genetic Information Processing > Translation

## Genes
* rpsA (Q426_03360): 30S ribosomal protein S1 [K02945]
* Q426_08620: 30S ribosomal protein S2 [K02967]
* Q426_09035: 30S ribosomal protein S3 [K02982]
* Q426_09620: 30S ribosomal protein S4 [K02986]
* Q426_08980: 30S ribosomal protein S5 [K02988]
* Q426_07570: 30S ribosomal protein S6 [K02990]
* Q426_07885: 30S ribosomal protein S7 [K02992]
* Q426_08995: 30S ribosomal protein S8 [K02994]
* Q426_10420: 30S ribosomal protein S9 [K02996]
* Q426_09070: 30S ribosomal protein S10 [K02946]
* Q426_08940: 30S ribosomal protein S11 [K02948]
* Q426_07890: 30S ribosomal protein S12 [K02950]
* Q426_08945: 30S ribosomal protein S13 [K02952]
* rpsN (Q426_09000): 30S ribosomal protein S14 [K02954]
* Q426_07785: 30S ribosomal protein S14 [K02954]
* Q426_10355: 30S ribosomal protein S15 [K02956]
* rpsP (Q426_03500): 30S ribosomal protein S16 [K02959]
* Q426_09020: 30S ribosomal protein S17 [K02961]
* Q426_07560: 30S ribosomal protein S18 [K02963]
* Q426_09045: 30S ribosomal protein S19 [K02965]
* Q426_04510: 30S ribosomal protein S20 [K02968]
* Q426_05000: 30S ribosomal protein S21 [K02970]
* Q426_01525: 50S ribosomal protein L1 [K02863]
* rplB (Q426_09050): 50S ribosomal protein L2 [K02886]
* Q426_09065: 50S ribosomal protein L3 [K02906]
* Q426_09060: 50S ribosomal protein L4 [K02926]
* Q426_09005: 50S ribosomal protein L5 [K02931]
* Q426_08990: 50S ribosomal protein L6 [K02933]
* rplL (Q426_03090): 50S ribosomal protein L7/L12 [K02935]
* Q426_09605: 50S ribosomal protein L9 [K02939]
* Q426_03085: 50S ribosomal protein L10 [K02864]
* Q426_01520: 50S ribosomal protein L11 [K02867]
* Q426_10415: 50S ribosomal protein L13 [K02871]
* Q426_09015: 50S ribosomal protein L14 [K02874]
* Q426_08970: 50S ribosomal protein L15 [K02876]
* Q426_09030: 50S ribosomal protein L16 [K02878]
* Q426_08930: 50S ribosomal protein L17 [K02879]
* Q426_08985: 50S ribosomal protein L18 [K02881]
* rplS (Q426_05385): 50S ribosomal protein L19 [K02884]
* Q426_04865: 50S ribosomal protein L20 [K02887]
* Q426_03405: 50S ribosomal protein L21 [K02888]
* Q426_09040: 50S ribosomal protein L22 [K02890]
* Q426_09055: 50S ribosomal protein L23 [K02892]
* Q426_09010: 50S ribosomal protein L24 [K02895]
* Q426_03415: 50S ribosomal protein L27 [K02899]
* Q426_00240: 50S ribosomal protein L28 [K02902]
* Q426_09025: 50S ribosomal protein L29 [K02904]
* Q426_08975: 50S ribosomal protein L30 [K02907]
* rpmE2 (Q426_05420): 50S ribosomal protein L31 [K02909]
* Q426_09740: 50S ribosomal protein L32 [K02911]
* Q426_02010: 50S ribosomal protein L33 [K02913]
* Q426_08465: 50S ribosomal protein L33 [K02913]
* Q426_09735: 50S ribosomal protein L33 [K02913]
* Q426_08000: 50S ribosomal protein L34 [K02914]
* rpmI (Q426_04870): 50S ribosomal protein L35 [K02916]
* Q426_08950: 50S ribosomal protein L36 [K02919]
* Q426_00355: 16S ribosomal RNA [K01977]
* Q426_01125: 16S ribosomal RNA [K01977]
* Q426_08910: 16S ribosomal RNA [K01977]
* Q426_09350: 16S ribosomal RNA [K01977]
* Q426_10535: 16S ribosomal RNA [K01977]
* Q426_00365: 23S ribosomal RNA [K01980]
* Q426_10545: 23S ribosomal RNA [K01980]
* Q426_01135: 23S ribosomal RNA [K01980]
* Q426_08900: 23S ribosomal RNA [K01980]
* Q426_09340: 23S ribosomal RNA [K01980]
* Q426_00370: 5S ribosomal RNA [K01985]
* Q426_10550: 5S ribosomal RNA [K01985]
* Q426_01140: 5S ribosomal RNA [K01985]
* Q426_08895: 5S ribosomal RNA [K01985]
* Q426_09335: 5S ribosomal RNA [K01985]
